One subsystem of L_lactis_NZ9000 (DriesClose/Validation-PaRMMoSaHN), a genome-scale metabolic model of an organism or community that the file does not name: 7 reactions and 3 genes.

1. L-Cysteine hydrogen-sulfide-lyase (deaminating; pyruvate-forming), EC 4.4.1.1, 4.2.1.15
   H2O + L-Cysteine -> H+ + Pyruvate + NH3 + H2S  (cytosol)
   Genes: KDHFCO_00490 or KDHFCO_09215 or KDHFCO_11355
   KEGG R00782; MetaNetX MNXR96994

2. L-Cystine L-Cysteine-lyase (deaminating), EC 4.4.1.1, 4.2.1.15
   H2O + L-Cystine <-> Pyruvate + NH3 + Thiocysteine  (cytosol)
   Genes: KDHFCO_00490 or KDHFCO_09215 or KDHFCO_11355
   KEGG R02408; MetaNetX MNXR96943

3. Cystathionine L-homocysteine-lyase (deaminating), EC 4.4.1.13, 4.4.1.6, 4.4.1.8
   H2O + Cystathionine -> Pyruvate + NH3 + Homocysteine  (cytosol)
   Genes: KDHFCO_00490 or KDHFCO_09215

4. Selenocystathionine L-homocysteine-lyase (deaminating), EC 4.4.1.13, 4.4.1.6, 4.4.1.8
   H2O + Selenocystathionine -> Pyruvate + NH3 + Selenohomocysteine  (cytosol)
   Genes: KDHFCO_00490 or KDHFCO_09215
   KEGG R04941; MetaNetX MNXR104316

5. S-Alkyl-L-cysteine alkylthiol-lyase (deaminating), EC 4.4.1.13, 4.4.1.6, 4.4.1.8
   H2O + H+ + S-Alkyl-L-cysteine -> Pyruvate + NH3 + Alkyl thiol  (cytosol)
   Genes: KDHFCO_00490 or KDHFCO_09215
   KEGG R02953; MetaNetX MNXR107849

6. RS-CH2-CH(NH3+)COO- thiol-lyase (deaminating), EC 4.4.1.13, 4.4.1.6, 4.4.1.8
   H2O + H+ + S-Aryl-L-cysteine -> Pyruvate + NH3 + RSH  (cytosol)
   Genes: KDHFCO_00490 or KDHFCO_09215
   KEGG R03528; MetaNetX MNXR108231

7. L-cystathionine L-homocysteine-lyase (deaminating; pyruvate-forming), EC 4.4.1.13, 4.4.1.6, 4.4.1.8
   H2O + (2R)-2-azaniumyl-4-{[(2R)-2-azaniumyl-2-carboxylatoethyl]sulfanyl}butanoate -> Pyruvate + NH3 + Homocysteine  (cytosol)
   Genes: KDHFCO_00490 or KDHFCO_09215

Genes: KDHFCO_00490, KDHFCO_09215, KDHFCO_11355

Subsystem: glutathione-mediated detoxification II